One carbon pool by folate in Francisella tularensis subsp. tularensis str. SCHU S4 substr. NR-28534
Subsystem of 1341656.4 (emmamglass/Bacterial_Pathogens_GENRE_Database), a genome-scale metabolic model of Francisella tularensis subsp. tularensis str. SCHU S4 substr. NR-28534. It holds 12 reactions and 13 genes.
The model file names no subsystems; reactions are grouped by the subsystem or pathway that their identifiers have in BiGG, VMH, KEGG or MetaCyc, so a group may be only a fragment of its pathway.
Identifiers like ftu:FTT_0892 are KEGG genes, often of other species, which seem to stand in for this genome's matching genes.

- H+ + 10-Formyltetrahydrofolate <-> 5-10-Methenyltetrahydrofolate + H2O in the cytosol. Methenyltetrahydrofolate Cyclohydrolase (EC 3.5.4.9), encoded by ftu:FTT_0892 or fna:OOM_0403.
- NADPH + 5-10-Methenyltetrahydrofolate <-> 5-10-Methylenetetrahydrofolate + NADP in the cytosol. Methylenetetrahydrofolate Dehydrogenase (Nadp+) (EC 1.5.1.5), encoded by ftu:FTT_0892 or fna:OOM_0403.
- N-Formyl-GAR + 2 H+ + Tetrahydrofolate <-> GAR + H2O + 5-10-Methenyltetrahydrofolate in the cytosol. N2-Formyl-N1-(5-phospho-D-ribosyl)glycinamide formyltransferase (EC 2.1.2.2), encoded by ftu:FTT_1767c or ftu:FTT_0895.
- 5-Formyltetrahydrofolate + H+ -> H2O + 5-10-Methenyltetrahydrofolate in the cytosol. RXN-6321 (EC 2.1.2.10), encoded by ftu:FTT_0407 or bsed:DN745_17140.
- L-Methionyl-tRNA + 10-Formyltetrahydrofolate <-> N-Formylmethionyl-tRNA + H+ + Tetrahydrofolate in the cytosol. 10-Formyltetrahydrofolate:L-methionyl-tRNA N-formyltransferase (EC 2.1.2.9), encoded by dbr:Deba_2768 or ftu:FTT_0925 or bbgw:UT28_C0001G0808 or exm:U719_10860.
- Folate + 2 NADPH + 2 H+ <-> 2 NADP + Tetrahydrofolate in the cytosol. 5,6,7,8-Tetrahydrofolate:Nadp+ Oxidoreductase (EC 1.5.1.3), encoded by ftu:FTT_0312c or this:HZT40_08735.
- NADP + Tetrahydrofolate <-> NADPH + H+ + Dihydrofolate in the cytosol. 5,6,7,8-tetrahydrofolate:NADP+ oxidoreductase (EC 1.5.1.3), encoded by ftu:FTT_0312c or this:HZT40_08735.
- Dihydrofolate + NAD <-> NADH + H+ + Folate in the cytosol. Dihydrofolate:NAD+ oxidoreductase (EC 1.5.1.3), encoded by ftu:FTT_0312c or this:HZT40_08735.
- 2 NAD + Tetrahydrofolate <-> 2 NADH + 2 H+ + Folate in the cytosol. 5,6,7,8-Tetrahydrofolate:NAD+ oxidoreductase (EC 1.5.1.3), encoded by ftu:FTT_0312c or this:HZT40_08735.
- NADP + Dihydrofolate <-> NADPH + H+ + Folate in the cytosol. Dihydrofolate:NADP+ oxidoreductase (EC 1.5.1.3), encoded by ftu:FTT_0312c or this:HZT40_08735.
- NADH + H+ + Dihydrofolate <-> NAD + Tetrahydrofolate in the cytosol. 5,6,7,8-Tetrahydrofolate:NAD+ oxidoreductase (EC 1.5.1.3), encoded by ftu:FTT_0312c or this:HZT40_08735.
- ATP + 5-Formyltetrahydrofolate -> ADP + Phosphate + 5-10-Methenyltetrahydrofolate in the cytosol. 5-Formyltetrahydrofolate Cyclo-Ligase (EC 6.3.3.2), encoded by ftu:FTT_1220.

Genes: ftu:FTT_0892, fna:OOM_0403, ftu:FTT_0407, bsed:DN745_17140, ftu:FTT_0312c, this:HZT40_08735, dbr:Deba_2768, ftu:FTT_0925, bbgw:UT28_C0001G0808, exm:U719_10860, ftu:FTT_1767c, ftu:FTT_0895, ftu:FTT_1220